Drug metabolism - cytochrome P450 in Lactobacillus helveticus DSM 20075 = CGMCC 1.1877
Subsystem of Lactobacillus helveticus DSM 20075 (Tjmoutinho/Lactobacillus), a genome-scale metabolic model of Lactobacillus helveticus DSM 20075 = CGMCC 1.1877. It holds 3 reactions and 1 gene.
The model file names no subsystems; reactions are grouped by the subsystem or pathway that their identifiers have in BiGG, VMH, KEGG or MetaCyc, so a group may be only a fragment of its pathway.

- NAD + 4-Hydroxy-5-phenyltetrahydro-1,3-oxazin-2-one ⇌ NADH + H+ + 5-Phenyl-1,3-oxazinane-2,4-dione in the cytosol. 4-hydroxy-5-phenyltetrahydro-1,3-oxazin-2-one:NAD+ oxidoreductase (EC 1.1.1.1), encoded by 585520_._4_._peg_._1158.
- NADH + H+ + Aldophosphamide ⇌ NAD + Alcophosphamide in the cytosol. alcophosphamide:NAD+ oxidoreductase (EC 1.1.1.1), encoded by 585520_._4_._peg_._1158.
- NAD + 2-Phenyl-1,3-propanediol monocarbamate ⇌ NADH + H+ + 3-Carbamoyl-2-phenylpropionaldehyde in the cytosol. 2-phenyl-1,3-propanediol monocarbamate:NAD+ oxidoreductase (EC 1.1.1.1), encoded by 585520_._4_._peg_._1158.